Pathway: Biosynthesis of cofactors - Bosea sp. PAMC 26642 (part 2 of 2)
KEGG pathway bop01240
Organism: Bosea sp. PAMC 26642 (Prokaryotes > Bacteria > Alphaproteobacteria > Allobosea)
The steps and any description are KEGG's general ones. This genome's genes are matched to them by orthology.

Heme biosynthesis, plants and bacteria, glutamate => heme (module M00121, partly present)
(6) Hydroxymethylbilane => Uroporphyrinogen III. Reaction R03165. No gene is listed for this step.
(7) Uroporphyrinogen III => Coproporphyrinogen III. Uroporphyrinogen III <=> Coproporphyrinogen III + 4 CO2 (R03197, EC 4.1.1.37). Catalysed by uroporphyrinogen decarboxylase: AXW83_19340.
(8) Coproporphyrinogen III => Protoporphyrinogen IX. Coproporphyrinogen III + Oxygen <=> Protoporphyrinogen IX + 2 CO2 + 2 H2O (R03220, EC 1.3.3.3). Catalysed by coproporphyrinogen III oxidase: AXW83_11685.
(9) Protoporphyrinogen IX => Protoporphyrin. Protoporphyrinogen IX + 3 Acceptor <=> Protoporphyrin + 3 Reduced acceptor (R12605, EC 1.3.99.-). Catalysed by protoporphyrinogen IX oxidase: AXW83_19335.
(10) Protoporphyrin => Heme. Protoporphyrin + Fe2+ <=> Heme + 2 H+ (R00310, EC 4.98.1.1). Catalysed by protoporphyrin/coproporphyrin ferrochelatase: hemH (AXW83_14575).

Pimeloyl-ACP biosynthesis, BioC-BioH pathway, malonyl-ACP => pimeloyl-ACP (module M00572, partly present)
(1) Malonyl-[acyl-carrier protein] => Malonyl-[acp] methyl ester. Reaction R09543. No gene is listed for this step.
(2) Malonyl-[acp] methyl ester => 3-Ketoglutaryl-[acp] methyl ester. Malonyl-[acp] methyl ester + Malonyl-[acyl-carrier protein] <=> 3-Ketoglutaryl-[acp] methyl ester + CO2 + Acyl-carrier protein (R10115, EC 2.3.1.179, 2.3.1.41). Catalysed by 3-oxoacyl-[acyl-carrier-protein] synthase I: AXW83_24680; 3-oxoacyl-[acyl-carrier-protein] synthase II: AXW83_06960, AXW83_19040, AXW83_19045.
(3) 3-Ketoglutaryl-[acp] methyl ester => 3-Hydroxyglutaryl-[acp] methyl ester. 3-Ketoglutaryl-[acp] methyl ester + NADPH + H+ <=> 3-Hydroxyglutaryl-[acp] methyl ester + NADP+ (R10116, EC 1.1.1.100). Catalysed by 3-oxoacyl-[acyl-carrier protein] reductase: AXW83_04955, AXW83_04980, AXW83_05460, AXW83_06950, AXW83_09835, fabG (AXW83_11750), AXW83_15330, AXW83_15605, AXW83_19050, AXW83_19815, AXW83_21370, AXW83_23785, AXW83_23895, AXW83_25630.
(4) 3-Hydroxyglutaryl-[acp] methyl ester => Enoylglutaryl-[acp] methyl ester. 3-Hydroxyglutaryl-[acp] methyl ester <=> Enoylglutaryl-[acp] methyl ester + H2O (R10117, EC 4.2.1.59). Catalysed by 3-hydroxyacyl-[acyl-carrier-protein] dehydratase: AXW83_07120, AXW83_19035.
(5) Enoylglutaryl-[acp] methyl ester => Glutaryl-[acp] methyl ester. Enoylglutaryl-[acp] methyl ester + NADPH + H+ <=> Glutaryl-[acp] methyl ester + NADP+ (R10118, EC 1.3.1.10). Catalysed by enoyl-[acyl-carrier protein] reductase I: AXW83_13560, AXW83_21185, AXW83_24700.
(6) Glutaryl-[acp] methyl ester => 3-Ketopimeloyl-[acp] methyl ester. Glutaryl-[acp] methyl ester + Malonyl-[acyl-carrier protein] <=> 3-Ketopimeloyl-[acp] methyl ester + CO2 + Acyl-carrier protein (R10119, EC 2.3.1.179, 2.3.1.41). Catalysed by 3-oxoacyl-[acyl-carrier-protein] synthase I: AXW83_24680; 3-oxoacyl-[acyl-carrier-protein] synthase II: AXW83_06960, AXW83_19040, AXW83_19045.
(7) 3-Ketopimeloyl-[acp] methyl ester => 3-Hydroxypimeloyl-[acp] methyl ester. 3-Ketopimeloyl-[acp] methyl ester + NADPH + H+ <=> 3-Hydroxypimeloyl-[acp] methyl ester + NADP+ (R10120, EC 1.1.1.100). Catalysed by 3-oxoacyl-[acyl-carrier protein] reductase: AXW83_04955, AXW83_04980, AXW83_05460, AXW83_06950, AXW83_09835, fabG, AXW83_15330, AXW83_15605, AXW83_19050, AXW83_19815, AXW83_21370, AXW83_23785, AXW83_23895, AXW83_25630.
(8) 3-Hydroxypimeloyl-[acp] methyl ester => Enoylpimeloyl-[acp] methyl ester. 3-Hydroxypimeloyl-[acp] methyl ester <=> Enoylpimeloyl-[acp] methyl ester + H2O (R10121, EC 4.2.1.59). Catalysed by 3-hydroxyacyl-[acyl-carrier-protein] dehydratase: AXW83_07120, AXW83_19035.
(9) Enoylpimeloyl-[acp] methyl ester => Pimeloyl-[acyl-carrier protein] methyl ester. Enoylpimeloyl-[acp] methyl ester + NADPH + H+ <=> Pimeloyl-[acyl-carrier protein] methyl ester + NADP+ (R10122, EC 1.3.1.10). Catalysed by enoyl-[acyl-carrier protein] reductase I: AXW83_13560, AXW83_21185, AXW83_24700.
(10) Pimeloyl-[acyl-carrier protein] methyl ester => Pimeloyl-[acyl-carrier protein]. Reaction R09725. No gene is listed for this step.

De novo pyrimidine biosynthesis, glutamine (+ PRPP) => UMP (module M00051, partly present)
(1) L-Glutamine => Carbamoyl phosphate. 2 ATP + L-Glutamine + HCO3- + H2O <=> 2 ADP + Orthophosphate + L-Glutamate + Carbamoyl phosphate (R00575, EC 6.3.5.5). Catalysed by carbamoyl-phosphate synthase large subunit: AXW83_10945; carbamoyl-phosphate synthase small subunit: AXW83_10890.
(2) Carbamoyl phosphate => N-Carbamoyl-L-aspartate. Carbamoyl phosphate + L-Aspartate <=> Orthophosphate + N-Carbamoyl-L-aspartate (R01397, EC 2.1.3.2). Catalysed by aspartate carbamoyltransferase catalytic subunit: pyrB (AXW83_05525).
(3) N-Carbamoyl-L-aspartate => (S)-Dihydroorotate. (S)-Dihydroorotate + H2O <=> N-Carbamoyl-L-aspartate (R01993, EC 3.5.2.3). Catalysed by dihydroorotase: AXW83_01410, AXW83_05530, AXW83_13625.
(4) (S)-Dihydroorotate => Orotate. (S)-Dihydroorotate + Fumarate <=> Orotate + Succinate (R01867, EC 1.3.98.1). Catalysed by dihydroorotate dehydrogenase (fumarate): AXW83_04650. Alternatively: (S)-Dihydroorotate + Quinone <=> Orotate + Hydroquinone (R01868, EC 1.3.5.2). Catalysed by dihydroorotate dehydrogenase: AXW83_25835.
(5) Orotate + 5-Phospho-alpha-D-ribose 1-diphosphate => Orotidine 5'-phosphate. Orotidine 5'-phosphate + Diphosphate <=> Orotate + 5-Phospho-alpha-D-ribose 1-diphosphate (R01870, EC 2.4.2.10). Catalysed by orotate phosphoribosyltransferase: AXW83_03555.
(6) Orotidine 5'-phosphate => UMP. Orotidine 5'-phosphate <=> UMP + CO2 (R00965, EC 4.1.1.23). Catalysed by orotidine-5'-phosphate decarboxylase: AXW83_25065.

NAD biosynthesis, tryptophan => quinolinate => NAD (module M00912, partly present)
(1) L-Tryptophan => L-Formylkynurenine. L-Tryptophan + Oxygen <=> L-Formylkynurenine (R00678, EC 1.13.11.11). Catalysed by tryptophan 2,3-dioxygenase: AXW83_13125.
(2) L-Formylkynurenine => L-Kynurenine. L-Formylkynurenine + H2O <=> Formate + L-Kynurenine (R01959, EC 3.5.1.9). Catalysed by arylformamidase: AXW83_01795.
(3) L-Kynurenine => 3-Hydroxy-L-kynurenine. Reaction R01960. No gene is listed for this step.
(4) 3-Hydroxy-L-kynurenine => 3-Hydroxyanthranilate. 3-Hydroxy-L-kynurenine + H2O <=> 3-Hydroxyanthranilate + L-Alanine (R02668, EC 3.7.1.3). Catalysed by kynureninase: AXW83_13120.
(5) 3-Hydroxyanthranilate => 2-Amino-3-carboxymuconate semialdehyde. Reaction R02665. No gene is listed for this step.
(6) 2-Amino-3-carboxymuconate semialdehyde => Quinolinate. Quinolinate + H2O <=> 2-Amino-3-carboxymuconate semialdehyde (R04293). Non-enzymatic.
(7) Quinolinate => Nicotinate D-ribonucleotide. Reaction R03348. No gene is listed for this step.
(8) Nicotinate D-ribonucleotide => Deamino-NAD+. ATP + Nicotinate D-ribonucleotide <=> Diphosphate + Deamino-NAD+ (R03005, EC 2.7.7.18). Catalysed by nicotinate-nucleotide adenylyltransferase: AXW83_14700.
(9) Deamino-NAD+ => NAD+. ATP + Deamino-NAD+ + Ammonia <=> AMP + Diphosphate + NAD+ (R00189, EC 6.3.1.5). Catalysed by NAD+ synthase: AXW83_02545. Alternatively: ATP + Deamino-NAD+ + L-Glutamine + H2O <=> AMP + Diphosphate + NAD+ + L-Glutamate (R00257, EC 6.3.5.1). Catalysed by NAD+ synthase (glutamine-hydrolysing): nadE (AXW83_22710).

NAD biosynthesis, aspartate => quinolinate => NAD (module M00115, partly present)
(1) L-Aspartate => Iminoaspartate. L-Aspartate + NAD+ <=> Iminoaspartate + NADH + H+ (R07410, EC 1.4.1.21). Catalysed by aspartate dehydrogenase: AXW83_17240. Alternatively: L-Aspartate + NADP+ <=> Iminoaspartate + NADPH + H+ (R07407, EC 1.4.1.21). Catalysed by aspartate dehydrogenase: AXW83_17240.
(2) Iminoaspartate => Quinolinate. Reaction R04292. No gene is listed for this step.
(3) Quinolinate => Nicotinate D-ribonucleotide. Reaction R03348. No gene is listed for this step.
(4) Nicotinate D-ribonucleotide => Deamino-NAD+. Reaction R03005 (AXW83_14700), as in step 8 of module M00912.
(5) Deamino-NAD+ => NAD+. Reaction R00189 (AXW83_02545), as in step 9 of module M00912. Alternatively: Reaction R00257 (nadE), as in step 9 of module M00912.

Ubiquinone biosynthesis, prokaryotes, chorismate (+ polyprenyl-PP) => ubiquinol (module M00117, partly present)
(1) Chorismate <=> 4-Hydroxybenzoate. Reaction R01302. No gene is listed for this step.
(2) 4-Hydroxybenzoate + all-trans-Polyprenyl diphosphate => 4-Hydroxy-3-polyprenylbenzoate. all-trans-Polyprenyl diphosphate + 4-Hydroxybenzoate <=> 4-Hydroxy-3-polyprenylbenzoate + Diphosphate (R05000, EC 2.5.1.39). Catalysed by 4-hydroxybenzoate polyprenyltransferase: AXW83_00260.
(3) 4-Hydroxy-3-polyprenylbenzoate => 2-Polyprenylphenol. Reaction R04985. No gene is listed for this step.
(4) 2-Polyprenylphenol => 2-Polyprenyl-6-hydroxyphenol. Reaction R08768. No gene is listed for this step.
(5) 2-Polyprenyl-6-hydroxyphenol => 2-Polyprenyl-6-methoxyphenol. 2-Polyprenyl-6-hydroxyphenol + S-Adenosyl-L-methionine <=> 2-Polyprenyl-6-methoxyphenol + S-Adenosyl-L-homocysteine (R08769, EC 2.1.1.222). Catalysed by 2-polyprenyl-6-hydroxyphenyl methylase / 3-demethylubiquinone-9 3-methyltransferase: AXW83_03420.
(6) 2-Polyprenyl-6-methoxyphenol => 2-Methoxy-6-all-trans-polyprenyl-1,4-benzoquinol. 2-Polyprenyl-6-methoxyphenol + Oxygen <=> 2-Methoxy-6-all-trans-polyprenyl-1,4-benzoquinol + H2O (R12658, EC 1.14.13.-). Catalysed by 2-octaprenyl-6-methoxyphenol hydroxylase: AXW83_07335, AXW83_19225.
(7) 2-Methoxy-6-all-trans-polyprenyl-1,4-benzoquinol => 5-Methoxy-2-methyl-3-(all-trans-polyprenyl)benzene-1,4-diol. S-Adenosyl-L-methionine + 2-Methoxy-6-all-trans-polyprenyl-1,4-benzoquinol <=> S-Adenosyl-L-homocysteine + 5-Methoxy-2-methyl-3-(all-trans-polyprenyl)benzene-1,4-diol (R09737, EC 2.1.1.201). Catalysed by demethylmenaquinone methyltransferase / 2-methoxy-6-polyprenyl-1,4-benzoquinol methylase: AXW83_20495.
(8) 5-Methoxy-2-methyl-3-(all-trans-polyprenyl)benzene-1,4-diol => 3-Demethylubiquinol. Reaction R12067. No gene is listed for this step.
(9) 3-Demethylubiquinol => Ubiquinol. S-Adenosyl-L-methionine + 3-Demethylubiquinol <=> S-Adenosyl-L-homocysteine + Ubiquinol (R12657, EC 2.1.1.64). Catalysed by 2-polyprenyl-6-hydroxyphenyl methylase / 3-demethylubiquinone-9 3-methyltransferase: AXW83_03420.

Pyridoxal phosphate biosynthesis, erythrose-4P => pyridoxal-P (module M00124, partly present)
(1) D-Erythrose 4-phosphate <=> 4-Phospho-D-erythronate. Reaction R01825. No gene is listed for this step.
(2) 4-Phospho-D-erythronate <=> 2-Oxo-3-hydroxy-4-phosphobutanoate. Reaction R04210. No gene is listed for this step.
(3) 2-Oxo-3-hydroxy-4-phosphobutanoate <=> O-Phospho-4-hydroxy-L-threonine. O-Phospho-4-hydroxy-L-threonine + 2-Oxoglutarate <=> 2-Oxo-3-hydroxy-4-phosphobutanoate + L-Glutamate (R05085, EC 2.6.1.52). Catalysed by phosphoserine aminotransferase: AXW83_16220.
(4) O-Phospho-4-hydroxy-L-threonine => 2-Amino-3-oxo-4-phosphonooxybutyrate. O-Phospho-4-hydroxy-L-threonine + NAD+ <=> 2-Amino-3-oxo-4-phosphonooxybutyrate + NADH + H+ (R05681, EC 1.1.1.262). Catalysed by 4-hydroxythreonine-4-phosphate dehydrogenase: pdxA (AXW83_06985), AXW83_21330.
(5) 2-Amino-3-oxo-4-phosphonooxybutyrate => 3-Amino-2-oxopropyl phosphate. 2-Amino-3-oxo-4-phosphonooxybutyrate <=> 3-Amino-2-oxopropyl phosphate + CO2 (R07406, EC 1.1.1.262). Catalysed by 4-hydroxythreonine-4-phosphate dehydrogenase: pdxA, AXW83_21330.
(6) 3-Amino-2-oxopropyl phosphate => Pyridoxine phosphate. 3-Amino-2-oxopropyl phosphate + 1-Deoxy-D-xylulose 5-phosphate <=> Pyridoxine phosphate + Orthophosphate + 2 H2O (R05838, EC 2.6.99.2). Catalysed by pyridoxine 5-phosphate synthase: AXW83_03610.
(7) Pyridoxine phosphate => Pyridoxal phosphate. Pyridoxine phosphate + Oxygen <=> Hydrogen peroxide + Pyridoxal phosphate (R00278, EC 1.4.3.5). Catalysed by pyridoxamine 5'-phosphate oxidase: AXW83_13580.

Thiamine biosynthesis, archaea, AIR (+ NAD+) => TMP/TPP (module M00896, partly present)
(1) Glycine + NAD+ => ADP-5-ethyl-4-methylthiazole-2-carboxylate. Reaction R12026. No gene is listed for this step.
(2) ADP-5-ethyl-4-methylthiazole-2-carboxylate => 2-(2-Carboxy-4-methylthiazol-5-yl)ethyl phosphate. Reaction R10711. No gene is listed for this step.
(3) New starting compound: Aminoimidazole ribotide => 4-Amino-2-methyl-5-(phosphooxymethyl)pyrimidine. Aminoimidazole ribotide + S-Adenosyl-L-methionine <=> 4-Amino-2-methyl-5-(phosphooxymethyl)pyrimidine + 5'-Deoxyadenosine + L-Methionine + Formate + CO (R03472, EC 4.1.99.17). Catalysed by phosphomethylpyrimidine synthase: AXW83_19880.
(4) 4-Amino-2-methyl-5-(phosphooxymethyl)pyrimidine => 4-Amino-5-hydroxymethyl-2-methylpyrimidine diphosphate. ATP + 4-Amino-2-methyl-5-(phosphooxymethyl)pyrimidine <=> ADP + 4-Amino-5-hydroxymethyl-2-methylpyrimidine diphosphate (R04509, EC 2.7.4.7). Catalysed by hydroxymethylpyrimidine/phosphomethylpyrimidine kinase: AXW83_01885.
(5) 4-Amino-5-hydroxymethyl-2-methylpyrimidine diphosphate + 2-(2-Carboxy-4-methylthiazol-5-yl)ethyl phosphate => Thiamin monophosphate. 4-Amino-5-hydroxymethyl-2-methylpyrimidine diphosphate + 2-(2-Carboxy-4-methylthiazol-5-yl)ethyl phosphate <=> Thiamin monophosphate + Diphosphate + CO2 (R10712, EC 2.5.1.3). Catalysed by thiamine-phosphate pyrophosphorylase: AXW83_13915, AXW83_19890.
(6) Thiamin monophosphate => Thiamin diphosphate. ATP + Thiamin monophosphate <=> ADP + Thiamin diphosphate (R00617, EC 2.7.4.16). Catalysed by thiamine-monophosphate kinase: AXW83_03785.

Pantothenate biosynthesis, valine/L-aspartate => pantothenate (module M00119, partly present)
(1) L-Valine <=> 3-Methyl-2-oxobutanoic acid. L-Valine + 2-Oxoglutarate <=> 3-Methyl-2-oxobutanoic acid + L-Glutamate (R01214, EC 2.6.1.42). Catalysed by branched-chain amino acid aminotransferase: AXW83_00885, AXW83_11505.
(2) 3-Methyl-2-oxobutanoic acid => 2-Dehydropantoate. Reaction R01226. No gene is listed for this step.
(3) 2-Dehydropantoate => (R)-Pantoate. (R)-Pantoate + NADP+ <=> 2-Dehydropantoate + NADPH + H+ (R02472, EC 1.1.1.169). Catalysed by 2-dehydropantoate 2-reductase: AXW83_04205, AXW83_19820.
(4) New starting compound: L-Aspartate => beta-Alanine. Reaction R00489. No gene is listed for this step.
(5) (R)-Pantoate + beta-Alanine => Pantothenate. ATP + (R)-Pantoate + beta-Alanine <=> AMP + Diphosphate + Pantothenate (R02473, EC 6.3.2.1). Catalysed by pantoate--beta-alanine ligase: AXW83_07980.

Further reactions
Demethylmenaquinol => Menaquinol. Demethylmenaquinol + S-Adenosyl-L-methionine <=> Menaquinol + S-Adenosyl-L-homocysteine (R09736, EC 2.1.1.163). Catalysed by demethylmenaquinone methyltransferase / 2-methoxy-6-polyprenyl-1,4-benzoquinol methylase: AXW83_20495.
Coproporphyrin III => Fe-coproporphyrin III. Fe-coproporphyrin III + 2 H+ <=> Coproporphyrin III + Fe2+ (R11329, EC 4.99.1.9). Catalysed by protoporphyrin/coproporphyrin ferrochelatase: hemH.
Glycine => 5-Aminolevulinate. Succinyl-CoA + Glycine <=> 5-Aminolevulinate + CoA + CO2 (R00830, EC 2.3.1.37). Catalysed by 5-aminolevulinate synthase: AXW83_20405.
Sirohydrochlorin => Siroheme. Siroheme + 2 H+ <=> Fe2+ + Sirohydrochlorin (R02864, EC 4.99.1.4). Catalysed by uroporphyrin-III C-methyltransferase / precorrin-2 dehydrogenase / sirohydrochlorin ferrochelatase: AXW83_07390.
D-Glucose 1-phosphate => UDP-glucose. UTP + D-Glucose 1-phosphate <=> Diphosphate + UDP-glucose (R00289, EC 2.7.7.9). Catalysed by UTP--glucose-1-phosphate uridylyltransferase: AXW83_16475.
UDP-glucose => UDP-glucuronate. UDP-glucose + H2O + 2 NAD+ <=> UDP-glucuronate + 2 NADH + 2 H+ (R00286, EC 1.1.1.22). Catalysed by UDPglucose 6-dehydrogenase: AXW83_01345.
L-Gulonate => L-Gulono-1,4-lactone. L-Gulono-1,4-lactone + H2O <=> L-Gulonate (R02933, EC 3.1.1.17). Catalysed by gluconolactonase: AXW83_02255, AXW83_04750, AXW83_12470, AXW83_12575.
Thiamin monophosphate => Thiamine. Thiamin monophosphate + H2O <=> Thiamine + Orthophosphate (R02135, EC 3.1.3.1). Catalysed by alkaline phosphatase: AXW83_05185.
3-Aminopropanal => beta-Alanine. 3-Aminopropanal + NAD+ + H2O <=> beta-Alanine + NADH + H+ (R00904, EC 1.2.1.3). Catalysed by aldehyde dehydrogenase (NAD+): AXW83_12410.
Phylloquinone => Phylloquinol. Phylloquinone + NADH + H+ <=> Phylloquinol + NAD+ (R03816, EC 1.6.5.2). Catalysed by NAD(P)H dehydrogenase (quinone): AXW83_10500.
Heme => Heme O. Heme + H2O + trans,trans-Farnesyl diphosphate <=> Heme O + Diphosphate (R07411, EC 2.5.1.141). Catalysed by heme o synthase: AXW83_00410.
Heme O => Heme A. Heme O + H2O + 2 Acceptor <=> Heme A + 2 Reduced acceptor (R07412, EC 1.17.99.9). Catalysed by heme a synthase: AXW83_03920.
GTP => 7,8-Dihydroneopterin 3'-triphosphate. GTP + H2O <=> 7,8-Dihydroneopterin 3'-triphosphate + Formate (R00424, EC 3.5.4.16). Catalysed by GTP cyclohydrolase IA: AXW83_09085.
4-Methyl-5-(2-phosphooxyethyl)thiazole + 4-Amino-5-hydroxymethyl-2-methylpyrimidine diphosphate => Thiamin monophosphate. 4-Amino-5-hydroxymethyl-2-methylpyrimidine diphosphate + 4-Methyl-5-(2-phosphooxyethyl)thiazole <=> Diphosphate + Thiamin monophosphate (R03223, EC 2.5.1.3). Catalysed by thiamine-phosphate pyrophosphorylase: AXW83_13915, AXW83_19890.
Menaquinone => Menaquinol. Menaquinone + H+ + NADH <=> Menaquinol + NAD+ (R02964, EC 1.6.5.2). Catalysed by NAD(P)H dehydrogenase (quinone): AXW83_10500.
NAD+ => NADP+. ATP + NAD+ <=> ADP + NADP+ (R00104, EC 2.7.1.23). Catalysed by NAD+ kinase: AXW83_08980.
Dihydrofolate <=> Folate. Dihydrofolate + NAD+ <=> Folate + NADH + H+ (R02235, EC 1.5.1.3). Catalysed by dihydrofolate reductase: AXW83_10145.
Folate => Tetrahydrofolate. Tetrahydrofolate + 2 NAD+ <=> Folate + 2 NADH + 2 H+ (R00937, EC 1.5.1.3). Catalysed by dihydrofolate reductase: AXW83_10145.
Tetrahydrofolate <=> THF-L-glutamate. ATP + Tetrahydrofolate + L-Glutamate <=> ADP + Orthophosphate + THF-L-glutamate (R00942, EC 6.3.2.17). Catalysed by dihydrofolate synthase / folylpolyglutamate synthase: AXW83_20425.
Folate => Tetrahydrofolate. Tetrahydrofolate + 2 NADP+ <=> Folate + 2 NADPH + 2 H+ (R00940, EC 1.5.1.3). Catalysed by dihydrofolate reductase: AXW83_10145.
Dihydrofolate <=> Folate. Dihydrofolate + NADP+ <=> Folate + NADPH + H+ (R02236, EC 1.5.1.3). Catalysed by dihydrofolate reductase: AXW83_10145.
UDP-glucuronate <=> UDP-D-galacturonate (R01385, EC 5.1.3.6). Catalysed by UDP-glucuronate 4-epimerase: AXW83_12565.
4-Amino-5-hydroxymethyl-2-methylpyrimidine => 4-Amino-2-methyl-5-(phosphooxymethyl)pyrimidine. ATP + 4-Amino-5-hydroxymethyl-2-methylpyrimidine <=> ADP + 4-Amino-2-methyl-5-(phosphooxymethyl)pyrimidine (R03471, EC 2.7.1.49). Catalysed by hydroxymethylpyrimidine/phosphomethylpyrimidine kinase: AXW83_01885.
5-(2-Hydroxyethyl)-4-methylthiazole => 4-Methyl-5-(2-phosphooxyethyl)thiazole. ATP + 5-(2-Hydroxyethyl)-4-methylthiazole <=> ADP + 4-Methyl-5-(2-phosphooxyethyl)thiazole (R04448, EC 2.7.1.50). Catalysed by hydroxyethylthiazole kinase: AXW83_19885.
Enzyme N6-(dihydrolipoyl)lysine <=> Enzyme N6-(lipoyl)lysine. Enzyme N6-(dihydrolipoyl)lysine + NAD+ <=> Enzyme N6-(lipoyl)lysine + NADH + H+ (R07618, EC 1.8.1.4). Catalysed by dihydrolipoyl dehydrogenase: AXW83_07545, AXW83_16120.
Pyridoxal <=> Pyridoxal phosphate. ATP + Pyridoxal <=> ADP + Pyridoxal phosphate (R00174, EC 2.7.1.35). Catalysed by pyridoxine kinase: AXW83_10025.
L-Methionine => S-Adenosyl-L-methionine. Orthophosphate + Diphosphate + S-Adenosyl-L-methionine <=> ATP + L-Methionine + H2O (R00177, EC 2.5.1.6). Catalysed by S-adenosylmethionine synthetase: AXW83_19485.
Nicotinamide => Nicotinate. Nicotinamide + H2O <=> Nicotinate + Ammonia (R01268, EC 3.5.1.19). Catalysed by nicotinamidase/pyrazinamidase: AXW83_07060.
Nicotinate => Nicotinate D-ribonucleotide. Nicotinate D-ribonucleotide + Diphosphate + ADP + Orthophosphate <=> Nicotinate + 5-Phospho-alpha-D-ribose 1-diphosphate + ATP + H2O + H+ (R01724, EC 6.3.4.21). Catalysed by nicotinate phosphoribosyltransferase: AXW83_08730.
Cob(I)alamin => Cobamide coenzyme. ATP + Cob(I)alamin <=> Triphosphate + Cobamide coenzyme (R01492, EC 2.5.1.17). Catalysed by cob(I)alamin adenosyltransferase: AXW83_17715; cob(I)alamin adenosyltransferase: AXW83_22120.
Pyridoxine <=> Pyridoxine phosphate. ATP + Pyridoxine <=> ADP + Pyridoxine phosphate (R01909, EC 2.7.1.35). Catalysed by pyridoxine kinase: AXW83_10025.
L-Cysteine => [Enzyme]-S-sulfanylcysteine. [Enzyme]-cysteine + L-Cysteine <=> [Enzyme]-S-sulfanylcysteine + L-Alanine (R07460, EC 2.8.1.7). Catalysed by cysteine desulfurase: AXW83_08035.
Reduced FMN => Dimethylbenzimidazole. Reduced FMN + Oxygen <=> Dimethylbenzimidazole + D-Erythrose 4-phosphate + H2O (R09083, EC 1.13.11.79). Catalysed by 5,6-dimethylbenzimidazole synthase: AXW83_22035.
7,8-Dihydrobiopterin => Tetrahydrobiopterin. Tetrahydrobiopterin + NADP+ <=> 7,8-Dihydrobiopterin + NADPH + H+ (R11765, EC 1.5.1.3). Catalysed by dihydrofolate reductase: AXW83_10145.
THF-polyglutamate <=> THF-polyglutamate. ATP + THF-polyglutamate(n) + L-Glutamate <=> ADP + Orthophosphate + THF-polyglutamate(n+1) (R04241, EC 6.3.2.17). Catalysed by dihydrofolate synthase / folylpolyglutamate synthase: AXW83_20425.

Modules complete in this genome
Tetrahydrofolate biosynthesis, GTP => THF (M00126)
Adenine ribonucleotide biosynthesis, IMP => ADP,ATP (M00049)
Pyrimidine ribonucleotide biosynthesis, UMP => UDP/UTP,CDP/CTP (M00052)
C1-unit interconversion, prokaryotes (M00140)
Glutathione biosynthesis, glutamate => glutathione (M00118)
Coenzyme A biosynthesis, pantothenate => CoA (M00120)
Lipoic acid biosynthesis, plants and bacteria, octanoyl-ACP => dihydrolipoyl-E2/H (M00881)
Molybdenum cofactor biosynthesis, GTP => molybdenum cofactor (M00880)
